AGORA2 Bacillus cereus 172560W: Pyrimidine catabolism
Organism: Bacillus cereus 172560W
21 reactions and 31 genes.

reaction | equation | compartment | EC | gene rule | PMID
ATP:2-deoxy-5-hydroxymethylcytidine-5-diphosphate phosphotransferase | 2-Deoxy-5-hydroxymethylcytidine-5-diphosphate + ATP <-> 2-Deoxy-5-hydroxymethylcytidine-5-triphosphate + ADP | cytosol | - | WP_000415883.1 | -
Cytosine Deaminase | cytosine + H2O + H+ -> Ammonium + uracil | cytosol | 3.5.4.1 | BCERE0005_RS20950 | -
Pyrimidine-Nucleoside Phosphorylase (Uracil) | phosphate + Uridine <-> alpha-D-Ribose 1-phosphate + uracil | cytosol | 2.4.2.2, 2.4.2.3 | BCERE0005_RS18890 or WP_001243069.1 or WP_001983022.1 or BCERE0005_RS08450 | -
pyrimidine nucleoside phosphorylase cytosine | cytosine + alpha-D-Ribose 1-phosphate <-> Cytidine + phosphate | cytosol | 2.4.2.2 | BCERE0005_RS18890 or WP_001983022.1 or BCERE0005_RS08450 or WP_001243069.1 | -
Cytidine Deaminase | Cytidine + H2O + H+ -> Ammonium + Uridine | cytosol | 3.5.4.5 | (BCERE0005_RS19435 or WP_001086281.1 or BCERE0005_RS08445 or WP_000516778.1) or BCERE0005_RS20035 | -
dCTP aminohydrolase (dUMP-forming) | dCTP + 2 H2O -> dUMP + Ammonium + Diphosphate | cytosol | - | BCERE0005_RS19435 or BCERE0005_RS08445 or WP_001086281.1 or WP_000516778.1 | -
5-Nucleotidase (dUMP) | dUMP + H2O -> Deoxyuridine + phosphate | cytosol | 3.1.3.5, 3.1.3.89 | BCERE0005_RS14865 or BCERE0005_RS18965 | -
NAD dependent dihydoorotic acid dehydrogenase | (S)-dihydroorotate + NAD+ -> H+ + NADH + Orotate | cytosol | - | 526967.3.4076_10.peg or 526967.3.4077_11.peg | -
Dihydropyrimidinase (5, 6-Dihydrouracil) | 5,6-dihydrouracil + H2O -> N-carbamoyl-beta-alaninate + H+ | cytosol | 3.5.2.2 | BCERE0005_RS27215 or BCERE0005_RS10160 or BCERE0005_RS04915 or BCERE0005_RS14500 or BCERE0005_RS15740 | -
DUTP Diphosphatase | dUTP + H2O -> dUMP + H+ + Diphosphate | cytosol | 3.6.1.-, 3.6.1.23, 3.6.1.9 | WP_001110118.1 or BCERE0005_RS01410 or BCERE0005_RS11780 or BCERE0005_RS06590 or BCERE0005_RS03200 or WP_000796256.1 or WP_001279960.1 | -
5-Methylcytosine aminohydrolase | 5-Methylcytosine + H2O + H+ -> Ammonium + Thymine | cytosol | 3.5.4.1 | BCERE0005_RS20950 | -
5, 6-Dihydrothymine:NAD+ Oxidoreductase | H+ + NADH + Thymine -> 5,6-dihydrothymine + NAD+ | cytosol | 1.3.1.1 | WP_001228131.1 or BCERE0005_RS13790 | -
Dihydropyrimidinase (Dihydrothymine) | 5,6-dihydrothymine + H2O -> 3-Ureidoisobutyrate + H+ | cytosol | 3.5.2.2 | BCERE0005_RS27215 or BCERE0005_RS04915 or BCERE0005_RS10160 or BCERE0005_RS15740 or BCERE0005_RS14500 | -
5-Nucleotidase (UMP) | H2O + UMP -> phosphate + Uridine | cytosol | 3.1.3.5 | BCERE0005_RS14865 or BCERE0005_RS18965 | -
5-Nucleotidase (CMP) | CMP + H2O -> Cytidine + phosphate | cytosol | 3.1.3.5, 3.1.3.91 | BCERE0005_RS18965 or BCERE0005_RS14865 | -
5-Nucleotidase (dTMP) | dTMP + H2O -> phosphate + Thymidine | cytosol | 3.1.3.35, 3.1.3.5, 3.1.3.89 | BCERE0005_RS18965 or BCERE0005_RS14865 | -
5, 6-Dihydrouracil:NAD+ Oxidoreductase | 5,6-dihydrouracil + NAD+ -> H+ + NADH + uracil | cytosol | 1.3.1.1 | WP_001228131.1 or BCERE0005_RS13790 | -
dCMP deaminase irreversible | dCMP + H2O + H+ -> dUMP + Ammonium | cytosol | - | BCERE0005_RS20240 | -
Deoxycytidine Deaminase | Deoxycytidine + H2O + H+ -> Deoxyuridine + Ammonium | cytosol | 3.5.4.5 | (BCERE0005_RS08445 or WP_001086281.1 or BCERE0005_RS19435 or WP_000516778.1) or BCERE0005_RS20035 | -
5-Nucleotidase (dCMP) | dCMP + H2O -> Deoxycytidine + phosphate | cytosol | 3.1.3.5, 3.1.3.89 | BCERE0005_RS18965 or BCERE0005_RS14865 | -
ATP:Deoxycitidine 5-Phosphotransferase | ATP + Deoxycytidine -> ADP + dCMP + H+ | cytosol | 2.7.1.74 | WP_001053585.1 | -